Cardiolipin Biosynthesis CL(14:0/22:5(7Z,10Z,13Z,16Z,19Z)/16:0/22:5(4Z,7Z,10Z,13Z,16Z)) (SMP0221161)

Organism: Homo sapiens
Category: Metabolite Pathway / Metabolic

Summary
Cardiolipin (CL) is an important component of the inner mitochondrial membrane where it constitutes about 20% of the total lipid composition. It is essential for the optimal function of numerous enzymes that are involved in mitochondrial energy metabolism (Wikipedia). Cardiolipin biosynthesis occurs mainly in the mitochondria, but there also exists an alternative synthesis route for CDP-diacylglycerol that takes place in the endoplasmic reticulum. This second route may supplement this pathway. All membrane-localized enzymes are coloured dark green in the image. First, dihydroxyacetone phosphate (or glycerone phosphate) from glycolysis is used by the cytosolic enzyme glycerol-3-phosphate dehydrogenase [NAD(+)] to synthesize sn-glycerol 3-phosphate. Second, the mitochondrial outer membrane enzyme glycerol-3-phosphate acyltransferase esterifies an acyl-group to the sn-1 position of sn-glycerol 3-phosphate to form 1-acyl-sn-glycerol 3-phosphate (lysophosphatidic acid or LPA). Third, the enzyme 1-acyl-sn-glycerol-3-phosphate acyltransferase converts LPA into phosphatidic acid (PA or 1,2-diacyl-sn-glycerol 3-phosphate) by esterifying an acyl-group to the sn-2 position of the glycerol backbone. PA is then transferred to the inner mitochondrial membrane to continue cardiolipin synthesis. Fourth, magnesium-dependent phosphatidate cytidylyltransferase catalyzes the conversion of PA into CDP-diacylglycerol. Fifth, CDP-diacylglycerol--glycerol-3-phosphate 3-phosphatidyltransferase synthesizes phosphatidylglycerophosphate (PGP). Sixth, phosphatidylglycerophosphatase and protein-tyrosine phosphatase dephosphorylates PGP to form phosphatidylglycerol (PG). Last, cardiolipin synthase catalyzes the synthesis of cardiolipin by transferring a phosphatidyl group from a second CDP-diacylglycerol to PG. It requires a divalent metal cation cofactor.

Proteins
Glycerol-3-phosphate dehydrogenase [NAD(+)], cytoplasmic (GPD1, P21695); 1-Acyl-sn-glycerol-3-phosphate acyltransferase epsilon (AGPAT5, Q9NUQ2); Phosphatidate cytidylyltransferase 2 (CDS2, O95674); CDP-diacylglycerol--glycerol-3-phosphate 3-phosphatidyltransferase, mitochondrial (PGS1, Q32NB8); Phosphatidylglycerophosphatase and protein-tyrosine phosphatase 1 (PTPMT1, Q8WUK0); Cardiolipin synthase (CRLS1, Q9UJA2); Glycerol-3-phosphate acyltransferase

Genes in the diagram
GPAM

Metabolites
CDP-DG(14:0/18:1(9Z)); Coenzyme A; Cytidine monophosphate; Cytidine triphosphate; Dihydroxyacetone phosphate; Glycerol 3-phosphate; Hydrogen Ion; LysoPA(14:0/0:0); NAD; NADH; Oleoyl-CoA; PA(14:0/18:1(9Z)); PG(16:0/16:0); PGP(14:0/18:1(9Z)); Phosphate; Pyrophosphate; Tetradecanoyl-CoA ; Water

Reactions among these elements
1. Dihydroxyacetone phosphate + NADH => Glycerol 3-phosphate + NAD; enzyme: Glycerol-3-phosphate dehydrogenase [NAD(+)], cytoplasmic (GPD1)
2. CDP-DG(14:0/18:1(9Z)) + Glycerol 3-phosphate => PGP(14:0/18:1(9Z)) + Cytidine monophosphate; enzyme: CDP-diacylglycerol--glycerol-3-phosphate 3-phosphatidyltransferase, mitochondrial
3. Tetradecanoyl-CoA  + Glycerol 3-phosphate => Coenzyme A + LysoPA(14:0/0:0); enzyme: Glycerol-3-phosphate acyltransferase (GPAM), glycerol-3-phosphate acyltransferase
4. LysoPA(14:0/0:0) + Oleoyl-CoA => Coenzyme A + PA(14:0/18:1(9Z)); enzyme: 1-Acyl-sn-glycerol-3-phosphate acyltransferase epsilon

References
PMID 16678169, PMID 21173190, PMID 22409430, PMID 16460752, PMID 24549054, PMID 7772607, PMID 14702039, PMID 17974005